AGORA2 Staphylococcus aureus KT 314250: Valine, leucine, and isoleucine metabolism
Organism: Staphylococcus aureus KT 314250
33 reactions and 26 genes.

1. (S)-2-methylbutanoyl-CoA:enzyme N6-(dihydrolipoyl)lysine S-(2-methylbutanoyl)transferase (2MEBCOADH), EC 2.3.1.168
   2-methylbutanoyl-CoA(4-) + dihydrolipoamide <-> S-(2-Methylbutanoyl)-dihydrolipoamide + CoA  (cytosol)
   Genes: C429_RS07435

2. 3-methylbutanoyl-CoA:enzyme N6-(dihydrolipoyl)lysine (3MEBCOADH), EC 2.3.1.168
   dihydrolipoamide + Isovaleryl-CoA <-> S-(2-Methylbutanoyl)-dihydrolipoamide + CoA  (cytosol)
   Genes: C429_RS07435

3. LPAMMBT2, EC 1.2.4.4
   2-Methyl-1-hydroxybutyl-TPP + lipoamide <-> S-(2-Methylbutanoyl)-dihydrolipoamide + Thiamine diphosphate  (cytosol)
   Genes: C429_RS07430 and C429_RS07425

4. Branched-chain alpha-keto acid dehydrogenase, E1 component, beta subunit (EC 1.2.4.4) (3MOBDC2)
   3-methyl-2-oxobutanoate + H+ + Thiamine diphosphate -> 2-Methyl-1-hydroxypropyl-TPP + CO2  (cytosol)
   Genes: C429_RS07425 and C429_RS07430

5. LPAMMPT, EC 1.2.4.4
   2-Methyl-1-hydroxypropyl-TPP + lipoamide <-> S-(2-Methylpropanoyl)-dihydrolipoamide + Thiamine diphosphate  (cytosol)
   Genes: C429_RS07430 and C429_RS07425

6. 2-methylpropanoyl-coa[c]:enzyme N6-(dihydrolipoyl)lysine (DHLCOALT), EC 2.3.1.168
   dihydrolipoamide + isobutyryl-CoA(4-) <-> S-(2-Methylpropanoyl)-dihydrolipoamide + CoA  (cytosol)
   Genes: C429_RS07435

7. 3 methyl 2 oxopentanoate decarboxylase (3MOPDC2), EC 1.2.4.4
   3-methyl-2-oxopentanoate + H+ + Thiamine diphosphate -> 2-Methyl-1-hydroxybutyl-TPP + CO2  (cytosol)
   Genes: C429_RS07425 and C429_RS07430

8. 4-methyl-2-oxopentanoate decarboxylase (4MOPDC2), EC 1.2.4.4
   4-methyl-2-oxopentanoate + H+ + Thiamine diphosphate -> 3-Methyl-1-hydroxybutyl-TPP + CO2  (cytosol)
   Genes: C429_RS07425 and C429_RS07430

9. LPAMMBT, EC 1.2.4.4
   3-Methyl-1-hydroxybutyl-TPP + lipoamide <-> S-(3-Methylbutanoyl)-dihydrolipoamide + Thiamine diphosphate  (cytosol)
   Genes: C429_RS07425 and C429_RS07430

10. (S)-2-Aceto-2-hydroxybutanoate pyruvate-lyase (carboxylating) (ACHBPL), EC 2.2.1.6
   2-Oxobutanoate + Hydroxy ethyl Thiamin diphosphate <-> (S)-2-Aceto-2-hydroxybutanoate + Thiamine diphosphate  (cytosol)
   Genes: 1231383.3.1483_7.peg or 1231383.3.1484_6.peg

11. (S)-2-Aceto-2-hydroxybutanoate isomerase (2AHBUTI), EC 1.1.1.86, 5.4.99.3
   (S)-2-Aceto-2-hydroxybutanoate <-> (R)-3-Hydroxy-3-methyl-2-oxopentanoate  (cytosol)
   Genes: C429_RS11615

12. (R)-2,3-Dihydroxy-3-methylpentanoate:NADP+ oxidoreductase (23DHMPO), EC 1.1.1.86
   (R)-2,3-Dihydroxy-3-methylpentanoate + NADP+ <-> (R)-3-Hydroxy-3-methyl-2-oxopentanoate + H+ + NADPH  (cytosol)
   Genes: C429_RS11615

13. ketol-acid reductoisomerase (2-Acetolactate) (KARA2), EC 1.1.1.86
   (S)-2-Aceto-2-hydroxybutanoate + H+ + NADPH <-> (R)-2,3-Dihydroxy-3-methylpentanoate + NADP+  (cytosol)
   Genes: 1231383.3.1482.peg

14. Dihydroxy-acid dehydratase (2,3-dihydroxy-3-methylpentanoate) (DHAD2), EC 4.2.1.9
   (R)-2,3-Dihydroxy-3-methylpentanoate -> 3-methyl-2-oxopentanoate + H2O  (cytosol)
   Genes: 1231383.3.1485.peg

15. Isoleucine Transaminase (ILETA), EC 2.6.1.42
   2-Oxoglutarate + L-isoleucine <-> 3-methyl-2-oxopentanoate + L-glutamate  (cytosol)
   Genes: 1231383.3.1468_18.peg

16. Leucine Transaminase (LEUTA), EC 2.6.1.42, 2.6.1.6, 2.6.1.67
   2-Oxoglutarate + L-leucine <-> 4-methyl-2-oxopentanoate + L-glutamate  (cytosol)
   Genes: 1231383.3.1468_18.peg

17. Valine Transaminase (VALTA), EC 2.6.1.42, 2.6.1.6
   2-Oxoglutarate + L-valine <-> 3-methyl-2-oxobutanoate + L-glutamate  (cytosol)
   Genes: 1231383.3.1468_18.peg

18. 3-methyl-2-oxobutanoate synthase (3MOBS), EC 2.3.3.13, 4.1.3.12
   3-Carboxy-3-hydroxy-4-methylpentanoate + CoA + H+ <-> 3-methyl-2-oxobutanoate + Acetyl-CoA + H2O  (cytosol)
   Genes: 1231383.3.1481.peg

19. pyruvatethiamin diphosphate acetaldehydetransferase (ACLS_a), EC 2.2.1.6
   H+ + Pyruvate + Thiamine diphosphate -> CO2 + Hydroxy ethyl Thiamin diphosphate  (cytosol)
   Genes: C429_RS11270 or (C429_RS11620 and C429_RS11625) or C429_RS16615 or (C429_RS14165 and C429_RS14170)

20. 2-Acetolactate pyruvate-lyase (carboxylating) (ACLS_b), EC 2.2.1.6
   (S)-2-Acetolactate + Thiamine diphosphate <-> Hydroxy ethyl Thiamin diphosphate + Pyruvate  (cytosol)
   Genes: 1231383.3.1483_7.peg or 1231383.3.1484_6.peg

21. Lipoamide synthase (LPAMS), EC 1.2.4.1
   S-Acetyldihydrolipoamide + Thiamine diphosphate -> Hydroxy ethyl Thiamin diphosphate + lipoamide  (cytosol)
   Genes: C429_RS14170 and C429_RS14165

22. (S)-2-methylbutanoyl-CoA:oxygen 2,3-oxidoreductase (ACOAD20), EC 1.3.8.1
   2 2-methylbutanoyl-CoA(4-) + O2 -> 2 2-methylcrotonoyl-CoA(4-) + 2 H2O  (cytosol)
   Genes: C429_RS09195 or C429_RS11330

23. dihydroxy-acid dehydratase (2,3-dihydroxy-3-methylbutanoate) (DHAD1), EC 4.2.1.9
   (R)-2,3-Dihydroxy-3-methylbutanoate -> 3-methyl-2-oxobutanoate + H2O  (cytosol)
   Genes: 1231383.3.1485.peg

24. 3 hydroxyisobutyrate dehydrogenase (HIBD), EC 1.1.1.31
   3-hydroxy-2-methylpropanoate + NAD+ -> 2-methyl-3-oxopropanoate + H+ + NADH  (cytosol)
   Genes: C429_RS14700 or C429_RS11060

25. (2R,3S)-3-methylmalate:NAD+ oxidoreductase (IPMD2)
   D-erythro-3-Methylmalate + NAD+ -> 2-Oxobutanoate + CO2 + NADH  (cytosol)
   Genes: 1231383.3.1480.peg

26. 3-isopropylmalate dehydrogenase (EC 1.1.1.85) (IPMDr)
   3-Carboxy-2-hydroxy-4-methylpentanoate + NAD+ <-> 3-Carboxy-4-methyl-2-oxopentanoate + H+ + NADH  (cytosol)
   Genes: 1231383.3.1480.peg

27. 2-Oxo-4-methyl-3-carboxypentanoate decarboxylation (OMCDC), EC 1.1.1.85
   3-Carboxy-4-methyl-2-oxopentanoate + H+ -> 4-methyl-2-oxopentanoate + CO2  (cytosol)

28. 3-isopropylmalate dehydratase (IPPMIa), EC 4.2.1.33
   3-Carboxy-2-hydroxy-4-methylpentanoate <-> 2-Isopropylmaleate + H2O  (cytosol)
   Genes: 1231383.3.1478_16.peg or 1231383.3.1479_15.peg

29. 2-isopropylmalate hydratase (IPPMIb), EC 4.2.1.33
   2-Isopropylmaleate + H2O <-> 3-Carboxy-3-hydroxy-4-methylpentanoate  (cytosol)
   Genes: 1231383.3.1478_16.peg or 1231383.3.1479_15.peg

30. ketol-acid reductoisomerase (2,3-dihydroxy-3-methylbutanoate) (KARA1), EC 1.1.1.86
   (R)-2,3-Dihydroxy-3-methylbutanoate + NADP+ <-> (S)-2-Acetolactate + H+ + NADPH  (cytosol)
   Genes: 1231383.3.1482.peg

31. (S)-2-Acetolactate isomerase (ALACI), EC 5.4.99.3, 1.1.1.86
   (S)-2-Acetolactate <-> 2-Oxo-3-hydroxyisovalerate  (cytosol)
   Genes: 1231383.3.1482.peg

32. ketol-acid reductoisomerase (2,3-dihydroxy-3-methylbutanoate) (KARA3), EC 1.1.1.86
   (R)-2,3-Dihydroxy-3-methylbutanoate + NADP+ <-> 2-Oxo-3-hydroxyisovalerate + H+ + NADPH  (cytosol)
   Genes: 1231383.3.1482.peg

33. 2-Methylacetyl-CoA thiolase (MACCOAT), EC 2.3.1.16
   2-methylacetoacetyl-CoA(4-) + CoA -> Acetyl-CoA + Propanoyl-CoA  (cytosol)
   Genes: C429_RS11065 or C429_RS04885 or C429_RS04685